Pathway: Bacterial secretion system - Mycolicibacterium smegmatis INHR1
KEGG pathway msn03070
Organism: Mycolicibacterium smegmatis INHR1 (Prokaryotes > Bacteria > Actinomycetota > Mycolicibacterium)
Genes are placed on KEGG's reference pathway by orthology. The organism may not use every step.
Class: Environmental Information Processing > Membrane transport

Gram-negative bacteria secrete a wide range of proteins whose functions include biogenesis of organelles, such as pilli and flagella, nutrient acquisition, virulence, and efflux of drugs and other toxins. Six distinct secretion systems have been shown to mediate protein export through the inner and outer membranes of Gram-negative bacteria. These pathways are highly conserved throughout the Gram-negative bacterial species. In Gram-positive bacteria, secreted proteins are commonly translocated across the single membrane by the Sec pathway or the two-arginine (Tat) pathway.

Genes
LI99_14740: preprotein translocase subunit SecD [K03072]
LI99_14745: preprotein translocase subunit SecF [K03074]
LI99_06700: preprotein translocase subunit SecE [K03073]
LI99_15365: preprotein translocase subunit SecG [K03075]
LI99_07410: preprotein translocase subunit SecY [K03076]
LI99_14735: preprotein translocase subunit YajC [K03210]
LI99_34270: protein translocase component YidC [K03217]
LI99_09385: preprotein translocase subunit SecA [K03070; EC 7.4.2.8]
secA (LI99_18170): preprotein translocase subunit SecA [K03070; EC 7.4.2.8]
LI99_12055: cell division protein FtsY [K03110]
LI99_12085: signal recognition particle [K03106; EC 3.6.5.4]
LI99_19315: preprotein translocase subunit TatA [K03116]
LI99_25075: preprotein translocase subunit TatB [K03117]
LI99_19310: preprotein translocase subunit TatC [K03118]
